SRR9205914.asm1 (Gibbons-Lab/2021_microbiome_course_data): Polyprenyl Metabolism
Organism: an organism or community that the file does not name
8 reactions and 4 genes.
The model file names no subsystems; reactions are grouped by the subsystem or pathway that their identifiers have in BiGG, VMH, KEGG or MetaCyc, so a group may be only a fragment of its pathway.

- 2-C-methyl-D-erythritol 2,4-cyclodiphosphate + 2 Reduced ferredoxin -> 2 Oxidized ferredoxin + H2O + Hmbpp c in the cytosol. HMEDS, encoded by k141_64_46.
- 2 H+ + Hmbpp c + NADH -> H2O + Isopentenyl diphosphate + NAD+ in the cytosol. HMEDR, encoded by k141_22_42.
- Farnesyl diphosphate + 7 Isopentenyl diphosphate -> (E,E,E,E,E,E,E,Z,Z) Decaprenyl diphosphate + 7 Diphosphate in the cytosol. DCPDPS, no gene assigned.
- (E,E,E,E,E,E,E,Z,Z) Decaprenyl diphosphate + Isopentenyl diphosphate + H+ -> Diphosphate + Undecaprenyl diphosphate in the cytosol. UDPDPS2, encoded by k141_43_15.
- Farnesyl diphosphate + 7 Isopentenyl diphosphate -> All trans Decaprenyl diphosphate + 7 Diphosphate in the cytosol. Decaprenyl synthase (EC 2.5.1.91), encoded by k141_41_108 or k141_43_15.
- All trans Decaprenyl diphosphate + Isopentenyl diphosphate + H+ -> Diphosphate + Undecaprenyl diphosphate in the cytosol. Undecaprenyl-diphosphate synthase, encoded by k141_43_15.
- Geranylgeranyl diphosphate + 7 Isopentenyl diphosphate + H+ -> 7 Diphosphate + Undecaprenyl diphosphate in the cytosol. IPDPUDCT, encoded by k141_43_15.
- 2-C-methyl-D-erythritol 2,4-cyclodiphosphate + H+ -> 1-hydroxy-2-methyl-2-(E)-butenyl 4-diphosphate + H2O in the cytosol. 2C-methyl-D-erythritol 2,4 cyclodiphosphate dehydratase, encoded by k141_64_46.